Butanoate metabolism in Roseburia faecis 2789STDY5608863
Subsystem of EMBL GEMs Roseburia faecis 2789STDY5608863, a genome-scale metabolic model of Roseburia faecis 2789STDY5608863. It holds 4 reactions and 2 genes.
The model file names no subsystems; reactions are grouped by the subsystem or pathway that their identifiers have in BiGG, VMH, KEGG or MetaCyc, so a group may be only a fragment of its pathway.

1. R R  butanediol dehydrogenase, EC 1.1.1.4
   NAD+ + R R 2 3 Butanediol <-> H+ + NADH + R Acetoin  (cytosol)
   Genes: WP_055262215.1

2. Butyrate kinase, EC 2.7.2.7
   ATP + Butyrate (n-C4:0) -> ADP + Butanoyl phosphate  (cytosol)

3. Phosphate butyryltransferase, EC 2.3.1.19
   Butanoyl-CoA + Phosphate <-> CoA + Butanoyl phosphate  (cytosol)
   Genes: pta

4. HCO3 equilibration reaction, EC 4.2.1.1
   CO2 + H2O <-> H+ + Bicarbonate  (cytosol)
   Genes: none (spontaneous)